One subsystem of 469378.5 (emmamglass/ProbioticsAndWomensHealth), a genome-scale metabolic model of Cryptobacterium curtum DSM 15641: 4 reactions and 3 genes.
The model file names no subsystems; reactions are grouped by the subsystem or pathway that their identifiers have in BiGG, VMH, KEGG or MetaCyc, so a group may be only a fragment of its pathway.
Identifiers like ttr:Tter_0694 are KEGG genes, often of other species, which seem to stand in for this genome's matching genes.

1. 5-Formiminotetrahydrofolate:L-glutamate N-formiminotransferase, EC 2.1.2.5
   5-Formiminotetrahydrofolate + L-Glutamate <=> N-Formimino-L-glutamate + Tetrahydrofolate  (cytosol)
   Genes: ttr:Tter_0694

2. Imidazole acetaldehyde:NAD+ oxidoreductase, EC 1.2.1.3
   Imidazole acetaldehyde + H2O + NAD <=> 4-Imidazoleacetate + NADH + 2 H+  (cytosol)
   Genes: ccu:Ccur_13620

3. Phosphoribosyl-Atp Pyrophosphatase, EC 3.6.1.31
   Phosphoribosyl-ATP + H2O => Phosphoribosyl-AMP + PPi + 2 H+  (cytosol)
   Genes: vff:VITFI_CDS0187

4. 1-(5-phospho-D-ribosyl)-AMP 1,6-hydrolase, EC 3.5.4.19
   H2O + Phosphoribosyl-AMP <=> phosphoribosylformiminoaicar-phosphate  (cytosol)
   Genes: vff:VITFI_CDS0187

Subsystem: Histidine metabolism